KBase model GCF_000196015.1: Fatty Acid Degradation
Organism: Cupriavidus metallidurans CH34
7 reactions and 42 genes.
The model file names no subsystems; reactions are grouped by the subsystem or pathway that their identifiers have in BiGG, VMH, KEGG or MetaCyc, so a group may be only a fragment of its pathway.

1. (S)-3-Hydroxybutanoyl-CoA:NAD+ oxidoreductase, EC 1.1.1.211, 1.1.1.35
   NAD + (S)-3-Hydroxybutyryl-CoA ⇌ NADH + H+ + Acetoacetyl-CoA  (cytosol)
   Genes: RMET_RS27785 and RMET_RS27820 and RMET_RS01955 and RMET_RS23595 and RMET_RS04900 and RMET_RS28160 and RMET_RS02685 and RMET_RS09285 and RMET_RS26170
   KEGG R01975

2. Acetyl-CoA:acetyl-CoA C-acetyltransferase, EC 2.3.1.9
   2 Acetyl-CoA ⇌ CoA + Acetoacetyl-CoA  (cytosol)
   Genes: (RMET_RS06865 and RMET_RS06840 and RMET_RS27780 and RMET_RS09275 and RMET_RS26405 and RMET_RS28155 and RMET_RS00545 and RMET_RS01960) or (RMET_RS06865 and RMET_RS06840 and RMET_RS27780 and RMET_RS01960 and RMET_RS28095 and RMET_RS19725 and RMET_RS26405 and RMET_RS28375 and RMET_RS22745 and RMET_RS28155 and RMET_RS19070)
   KEGG R00238

3. acyl-CoA dehydrogenase (octanoyl-CoA)
   NADH + H+ + (2E)-Octenoyl-CoA → NAD + Octanoyl-CoA  (cytosol)
   Genes: RMET_RS18270

4. acyl-CoA dehydrogenase (tetradecanoyl-CoA)
   NADH + H+ + (2E)-Tetradecenoyl-CoA → NAD + Myristoyl-CoA  (cytosol)
   Genes: RMET_RS18270

5. (S)-3-Hydroxybutanoyl-CoA 3-epimerase, EC 5.1.2.3
   (S)-3-Hydroxybutyryl-CoA ⇌ (R)-3-Hydroxybutanoyl-CoA  (cytosol)
   Genes: RMET_RS23595 and RMET_RS28160 and RMET_RS09285 and RMET_RS26170
   KEGG R03276

6. (S)-3-Hydroxybutanoyl-CoA hydro-lyase, EC 4.2.1.-, 4.2.1.17, 4.2.1.55
   (S)-3-Hydroxybutyryl-CoA ⇌ H2O + Crotonyl-CoA  (cytosol)
   Genes: RMET_RS29425 and RMET_RS19700 and RMET_RS28740 and RMET_RS23595 and RMET_RS04215 and RMET_RS04895 and RMET_RS26395 and RMET_RS26350 and RMET_RS17435 and RMET_RS00415 and RMET_RS28105 and RMET_RS01955 and RMET_RS22920 and RMET_RS27415 and RMET_RS09285 and RMET_RS01970 and RMET_RS26375 and RMET_RS11045 and RMET_RS28210 and RMET_RS11875 and RMET_RS26170
   KEGG R03026

7. Butanoyl-CoA:oxygen 2-oxidoreductase, EC 1.3.3.6, 1.3.8.1, 1.3.99.-
   Crotonyl-CoA + FADH2 → FAD + H+ + Butyryl-CoA  (cytosol)
   Genes: RMET_RS00530 and RMET_RS00555
   KEGG R01175

Genes: RMET_RS27785, RMET_RS27820, RMET_RS01955, RMET_RS23595, RMET_RS04900, RMET_RS28160, RMET_RS02685, RMET_RS09285, RMET_RS26170, RMET_RS06865, RMET_RS06840, RMET_RS27780, RMET_RS09275, RMET_RS26405, RMET_RS28155, RMET_RS00545, RMET_RS01960, RMET_RS28095, RMET_RS19725, RMET_RS28375, RMET_RS22745, RMET_RS19070, RMET_RS18270, RMET_RS00530, RMET_RS00555, RMET_RS29425, RMET_RS19700, RMET_RS28740, RMET_RS04215, RMET_RS04895, RMET_RS26395, RMET_RS26350, RMET_RS17435, RMET_RS00415, RMET_RS28105, RMET_RS22920, RMET_RS27415, RMET_RS01970, RMET_RS26375, RMET_RS11045, RMET_RS28210, RMET_RS11875